AGORA2 Staphylococcus aureus subsp aureus str JKD6008: Lysine metabolism
Organism: Staphylococcus aureus subsp aureus str JKD6008
8 reactions and 9 genes.

reaction | equation | compartment | EC | gene rule | PMID
4-hydroxy-tetrahydrodipicolinate synthase | L-Aspartate 4-semialdehyde + Pyruvate <=> 4-hydroxy-tetrahydrodipicolinate + H2O + H+ | cytosol | - | 546342.4.1436.peg | -
4-hydroxy-tetrahydrodipicolinate reductase | 4-hydroxy-tetrahydrodipicolinate + H+ + NADH <=> H2O + NAD+ + 2,3,4,5-Tetrahydrodipicolinate | cytosol | - | 546342.4.1437.peg | -
L,L-diaminopimelate aminotransferase (irreversible) | L-glutamate + H2O + H+ + 2,3,4,5-Tetrahydrodipicolinate => LL-2,6-Diaminoheptanedioate + 2-Oxoglutarate | cytosol | - | 546342.4.1438.peg | -
diaminopimelate epimerase | LL-2,6-Diaminoheptanedioate <=> meso-2,6-Diaminoheptanedioate | cytosol | 5.1.1.7 | SAA6008_RS07210 | -
diaminopimelate decarboxylase | meso-2,6-Diaminoheptanedioate + H+ => CO2 + L-lysine | cytosol | 4.1.1.20 | 546342.4.1739_21.peg | -
lysine decarboxylase | H+ + L-lysine => 1,5-Diaminopentane + CO2 | cytosol | 4.1.1.18 | SAA6008_RS02515 | -
Acetyl-L,L-diaminopimelate aminotransferase | 2-Oxoglutarate + N6-Acetyl-LL-2,6-diaminoheptanedioate <=> N Acetyl L 2 amino 6 oxopimelate + L-glutamate | cytosol | 2.6.1.- | 546342.4.1439.peg or 546342.4.580.peg | -
N-acetyl-L,L-diaminopimelate deacetylase irreversible | H2O + N6-Acetyl-LL-2,6-diaminoheptanedioate => LL-2,6-Diaminoheptanedioate + Acetate | cytosol | - | 546342.4.1440_18.peg | -